Pentose and glucuronate interconversions in Bacteroides plebeius (metagenomic species pangenome msp_0016)
Subsystem of Gut microbiome atlas model msp_0016, a genome-scale metabolic model of Bacteroides plebeius (metagenomic species pangenome msp_0016). It holds 27 reactions.
The model file names no subsystems; reactions are grouped by the subsystem or pathway that their identifiers have in BiGG, VMH, KEGG or MetaCyc, so a group may be only a fragment of its pathway.

reaction | equation | compartment | EC | gene rule | PMID
2,5-dioxopentanoate:NADP+ 5-oxidoreductase | H2O + NADP + 2,5-Dioxopentanoate → NADPH + 2-Oxoglutarate + 2 H+ | cytosol | 1.2.1.26 | - | -
UTP:alpha-D-glucose-1-phosphate uridylyltransferase | UTP + Glucose-1-phosphate ⇌ PPi + UDP-glucose | cytosol | 2.7.7.9 | - | -
UDPglucose:NAD+ oxidoreductase | H2O + 2 NAD + UDP-glucose → 2 NADH + 3 H+ + UDPglucuronate | cytosol | 1.1.1.22 | - | -
D-xylose:NAD+ 1-oxidoreductase | NAD + Xylose ⇌ NADH + H+ + D-Xylonolactone | cytosol | 1.1.1.175, 1.1.1.121 | - | -
D-xylose:NADP+ 1-oxidoreductase | NADP + Xylose ⇌ NADPH + H+ + D-Xylonolactone | cytosol | 1.1.1.179 | - | -
D-Xylose ketol-isomerase | Xylose ⇌ D-Lyxulose | cytosol | 5.3.1.5 | - | -
ATP:D-xylulose 5-phosphotransferase | ATP + D-Lyxulose → ADP + D-Xylulose5-phosphate | cytosol | 2.7.1.17 | - | -
L-ribulose-5-phosphate 4-epimerase | L-ribulose-5-phosphate ⇌ D-Xylulose5-phosphate | cytosol | 5.1.3.4 | - | -
D-Lyxose ketol-isomerase | D-Lyxulose ⇌ D-Lyxose | cytosol | 5.3.1.15 | - | -
ATP:D-ribulose 5-phosphotransferase | ATP + D-Ribulose → ADP + D-Ribulose5-phosphate | cytosol | 2.7.1.16, 2.7.1.47 | - | -
D-Altronate hydro-lyase | D-Altronate → H2O + 2-keto-3-deoxygluconate | cytosol | 4.2.1.7 | - | -
L-Arabitol:NAD+ 1-oxidoreductase | NADH + H+ + L-Arabinose → NAD + L-Lyxitol | cytosol | 1.1.1.21 | - | -
L-Arabitol:NADP+ 1-oxidoreductase | NADPH + H+ + L-Arabinose → NADP + L-Lyxitol | cytosol | 1.1.1.21 | - | -
L-Arabinose ketol-isomerase | L-Arabinose ⇌ L-Ribulose | cytosol | 5.3.1.4 | - | -
ATP:L-ribulose 5-phosphotransferase | ATP + L-Ribulose → ADP + L-ribulose-5-phosphate | cytosol | 2.7.1.16 | - | -
ATP:L-rhamnulose 1-phosphotransferase | ATP + L-Lyxulose ⇌ ADP + L-Xylulose 1-phosphate | cytosol | 2.7.1.5 | - | -
L-Xylulose 1-phosphate lactaldehyde-lyase | L-Xylulose 1-phosphate → Glycerone-phosphate + Glycolaldehyde | cytosol | 4.1.2.19 | - | -
D-Altronate:NAD+ 3-oxidoreductase | NAD + D-Altronate ⇌ NADH + H+ + D-Tagaturonate | cytosol | 1.1.1.58 | - | -
D-Galacturonate ketol-isomerase | D-Galacturonate ⇌ D-Tagaturonate | cytosol | 5.3.1.12 | - | -
CTP:D-ribitol-5-phosphate cytidylyltransferase | CTP + Ribitol 5-phosphate ⇌ PPi + CDP-ribitol | cytosol | 2.7.7.40 | - | -
4-(4-Deoxy-alpha-D-gluc-4-enuronosyl)-D-galacturonate lyase | 4-(4-Deoxy-alpha-D-gluc-4-enuronosyl)-D-galacturonate → 2 5-Dehydro-4-deoxy-D-glucuronate | cytosol | 4.2.2.6 | - | -
5-Dehydro-4-deoxy-D-glucuronate ketol-isomerase | 5-Dehydro-4-deoxy-D-glucuronate ⇌ 2,5-Diketo-3-deoxy-D-gluconate | cytosol | 5.3.1.17 | - | -
2-Dehydro-3-deoxy-D-gluconate:NAD+ 5-oxidoreductase | NADH + H+ + 2,5-Diketo-3-deoxy-D-gluconate → NAD + 2-keto-3-deoxygluconate | cytosol | 1.1.1.125, 1.1.1.127 | - | -
D-mannonate hydro-lyase | D-Mannonate → H2O + 2-keto-3-deoxygluconate | cytosol | 4.2.1.8 | - | -
rxn05122 | H2O + Digalacturonate → 2 D-Galacturonate | cytosol | 3.2.1.67 | - | -
beta-D-Glucuronoside glucuronosohydrolase | H2O + Glucuronide → Alcohol + Glucuronate | cytosol | 3.2.1.31 | - | -
D-Glucuronate ketol-isomerase | Glucuronate ⇌ D-Fructuronate | cytosol | 5.3.1.12 | - | -